Pathway: Metabolic pathways - Lysinibacillus sp. Ag94 (part 4 of 4)
KEGG pathway lyq01100
Organism: Lysinibacillus sp. Ag94 (Prokaryotes > Bacteria > Bacilli > Lysinibacillus)
The steps and any description are KEGG's general ones. This genome's genes are matched to them by orthology.
Only part of this genome's gene assignments is listed here.

[Further reactions]
D-Alanine <=> O-D-Alanyl-poly(ribitol phosphate). ATP + D-Alanine + Poly(ribitol phosphate) <=> AMP + Diphosphate + O-D-Alanyl-poly(ribitol phosphate) (R02718, EC 6.1.1.13). Catalysed by D-alanine--poly(phosphoribitol) ligase subunit 1: dltA (MY533_18420); D-alanine--poly(phosphoribitol) ligase subunit 2: dltC (MY533_18430).
Pyruvate <=> D-Alanine. D-Amino acid + Pyruvate <=> 2-Oxo acid + D-Alanine (R01344, EC 2.6.1.21). Catalysed by D-alanine transaminase: dat.
Taurine <=> Sulfoacetaldehyde. Taurine + Pyruvate <=> Sulfoacetaldehyde + L-Alanine (R05652, EC 2.6.1.77). Catalysed by taurine-pyruvate aminotransferase: MY533_01550.
Phosphoenolpyruvate <=> Pyruvate. Nucleoside triphosphate + Pyruvate <=> NDP + Phosphoenolpyruvate (R02320, EC 2.7.1.40). Catalysed by pyruvate kinase: pyk.
Oxaloacetate <=> L-Aspartate. L-Aspartate + H2O + Oxygen <=> Oxaloacetate + Ammonia + Hydrogen peroxide (R00357, EC 1.4.3.16). Catalysed by L-aspartate oxidase: nadB.
2-Oxoglutarate <=> Succinyl-CoA. 2-Oxoglutarate + CoA + NAD+ <=> Succinyl-CoA + CO2 + NADH + H+ (R08549, EC 1.2.1.105). Catalysed by dihydrolipoyl dehydrogenase: lpdA; 2-oxoglutarate dehydrogenase E2 component (dihydrolipoamide succinyltransferase): odhB.
D-Glutamate <=> D-Glutamine. D-Glutamine + H2O <=> D-Glutamate + Ammonia (R01579, EC 3.5.1.2). Catalysed by phosphoribosylformylglycinamidine synthase subunit PurQ / glutaminase: purQ.
2-Methylpropanoyl-CoA <=> 2-Methylprop-2-enoyl-CoA. 2-Methylpropanoyl-CoA + Acceptor <=> 2-Methylprop-2-enoyl-CoA + Reduced acceptor (R02661, EC 1.3.8.1, 1.3.8.7). Catalysed by butyryl-CoA dehydrogenase: MY533_01845; acyl-CoA dehydrogenase: MY533_12100.
(S)-Methylmalonate semialdehyde <=> Methylmalonate. (S)-Methylmalonate semialdehyde + NAD+ + H2O <=> Methylmalonate + NADH + H+ (R03869, EC 1.2.1.3). Catalysed by aldehyde dehydrogenase (NAD+): MY533_14965.
D-Phenylalanine <=> Phenylpyruvate. D-Phenylalanine + 2-Oxoglutarate <=> Phenylpyruvate + D-Glutamate (R01582, EC 2.6.1.21). Catalysed by D-alanine transaminase: dat.
Itaconate <=> Itaconyl-CoA. ATP + Itaconate + CoA <=> ADP + Orthophosphate + Itaconyl-CoA (R02404, EC 6.2.1.5). Catalysed by succinyl-CoA synthetase alpha subunit: sucD; succinyl-CoA synthetase beta subunit: sucC.
Glycerone phosphate <=> Methylglyoxal. Glycerone phosphate <=> Methylglyoxal + Orthophosphate (R01016, EC 4.2.3.3). Catalysed by methylglyoxal synthase: mgsA (MY533_06660).
GDP <=> GTP. GTP + Pyruvate <=> GDP + Phosphoenolpyruvate (R00430, EC 2.7.1.40). Catalysed by pyruvate kinase: pyk.
Guanine <=> GMP. GMP + Diphosphate <=> Guanine + 5-Phospho-alpha-D-ribose 1-diphosphate (R01229, EC 2.4.2.22, 2.4.2.8). Catalysed by hypoxanthine phosphoribosyltransferase: hpt (MY533_00415); xanthine phosphoribosyltransferase: MY533_01040.
Xanthine <=> Xanthosine 5'-phosphate. Xanthosine 5'-phosphate + Diphosphate <=> Xanthine + 5-Phospho-alpha-D-ribose 1-diphosphate (R02142, EC 2.4.2.22, 2.4.2.8). Catalysed by hypoxanthine phosphoribosyltransferase: hpt; xanthine phosphoribosyltransferase: MY533_01040.
Xanthosine <=> Xanthine. Xanthosine + Orthophosphate <=> Xanthine + alpha-D-Ribose 1-phosphate (R02297, EC 2.4.2.1). Catalysed by purine-nucleoside phosphorylase: deoD.
dGTP <=> dGMP. dGTP + H2O <=> dGMP + Diphosphate (R01855, EC 3.6.1.-). Catalysed by XTP/dITP diphosphohydrolase: MY533_16110.
Deoxyguanosine <=> Guanine. Deoxyguanosine + Orthophosphate <=> Guanine + 2-Deoxy-D-ribose 1-phosphate (R01969, EC 2.4.2.1). Catalysed by purine-nucleoside phosphorylase: deoD.
Tetrahydrofolate <=> 10-Formyltetrahydrofolate. L-Methionyl-tRNA + 10-Formyltetrahydrofolate <=> Tetrahydrofolate + N-Formylmethionyl-tRNA (R03940, EC 2.1.2.9). Catalysed by methionyl-tRNA formyltransferase: fmt (MY533_04200).
Tetrahydrofolate <=> 5,10-Methenyltetrahydrofolate. 5'-Phosphoribosylglycinamide + 5,10-Methenyltetrahydrofolate + H2O <=> 5'-Phosphoribosyl-N-formylglycinamide + Tetrahydrofolate (R04326, EC 2.1.2.2). Catalysed by phosphoribosylglycinamide formyltransferase 1: purN.
Adenosine <=> Adenine. Adenosine + Orthophosphate <=> Adenine + alpha-D-Ribose 1-phosphate (R01561, EC 2.4.2.1). Catalysed by purine-nucleoside phosphorylase: deoD; purine-nucleoside/S-methyl-5'-thioadenosine phosphorylase / adenosine deaminase: pgeF.
dATP <=> dADP. dATP + Pyruvate <=> dADP + Phosphoenolpyruvate (R01138, EC 2.7.1.40). Catalysed by pyruvate kinase: pyk.
Deoxyadenosine <=> Adenine. Deoxyadenosine + Orthophosphate <=> Adenine + 2-Deoxy-D-ribose 1-phosphate (R02557, EC 2.4.2.1). Catalysed by purine-nucleoside phosphorylase: deoD.
Hypoxanthine <=> Deoxyinosine. Deoxyinosine + Orthophosphate <=> Hypoxanthine + 2-Deoxy-D-ribose 1-phosphate (R02748, EC 2.4.2.1). Catalysed by purine-nucleoside phosphorylase: deoD.
IMP <=> Hypoxanthine. IMP + Diphosphate <=> Hypoxanthine + 5-Phospho-alpha-D-ribose 1-diphosphate (R01132, EC 2.4.2.8). Catalysed by hypoxanthine phosphoribosyltransferase: hpt.
IMP <=> GMP. IMP + Ammonia + NADP+ <=> GMP + NADPH + H+ (R01134, EC 1.7.1.7). Catalysed by GMP reductase: guaC (MY533_21710).
Dimethylallyl diphosphate <=> tRNA containing 6-isopentenyladenosine. Dimethylallyl diphosphate + tRNA adenine <=> Diphosphate + tRNA containing 6-isopentenyladenosine (R01122, EC 2.5.1.75). Catalysed by tRNA dimethylallyltransferase: miaA (MY533_05235).
3-Methyl-2-oxobutanoic acid <=> [Dihydrolipoyllysine-residue (2-methylpropanoyl)transferase] S-(2-methylpropanoyl)dihydrolipoyllysine. 3-Methyl-2-oxobutanoic acid + Enzyme N6-(lipoyl)lysine <=> [Dihydrolipoyllysine-residue (2-methylpropanoyl)transferase] S-(2-methylpropanoyl)dihydrolipoyllysine + CO2 (R01701, EC 1.2.4.4). Catalysed by 2-oxoisovalerate dehydrogenase E1 component subunit beta: MY533_13450.
2-Oxobutanoate <=> 2-(alpha-Hydroxypropyl)thiamine diphosphate. 2-Oxobutanoate + Thiamin diphosphate <=> 2-(alpha-Hydroxypropyl)thiamine diphosphate + CO2 (R10996, EC 1.2.4.4). Catalysed by 2-oxoisovalerate dehydrogenase E1 component subunit beta: MY533_13450.
2-(alpha-Hydroxypropyl)thiamine diphosphate <=> Enzyme N6-(S-propyldihydrolipoyl)lysine. 2-(alpha-Hydroxypropyl)thiamine diphosphate + Enzyme N6-(lipoyl)lysine <=> Enzyme N6-(S-propyldihydrolipoyl)lysine + Thiamin diphosphate (R10997, EC 1.2.4.4). Catalysed by 2-oxoisovalerate dehydrogenase E1 component subunit beta: MY533_13450.
(S)-3-Methyl-2-oxopentanoic acid <=> [Dihydrolipoyllysine-residue (2-methylpropanoyl)transferase] S-(2-methylbutanoyl)dihydrolipoyllysine. (S)-3-Methyl-2-oxopentanoic acid + Enzyme N6-(lipoyl)lysine <=> [Dihydrolipoyllysine-residue (2-methylpropanoyl)transferase] S-(2-methylbutanoyl)dihydrolipoyllysine + CO2 (R04225, EC 1.2.4.4). Catalysed by 2-oxoisovalerate dehydrogenase E1 component subunit beta: MY533_13450.
D-Fructose 1-phosphate <=> D-Fructose 1,6-bisphosphate. ATP + D-Fructose 1-phosphate <=> ADP + D-Fructose 1,6-bisphosphate (R13203, EC 2.7.1.56). Catalysed by 1-phosphofructokinase: pfkB (MY533_20850).
CDP <=> CMP. ATP + CMP <=> ADP + CDP (R00512, EC 2.7.4.25). Catalysed by CMP/dCMP kinase: cmk (MY533_06480).
dUDP <=> dUMP. ATP + dUMP <=> ADP + dUDP (R02098, EC 2.7.4.9). Catalysed by dTMP kinase: tmk.
L-Lysine <=> L-2-Aminoadipate 6-semialdehyde. L-Lysine + NAD+ + H2O <=> L-2-Aminoadipate 6-semialdehyde + NADH + Ammonia + H+ (R00446, EC 1.4.1.18). Catalysed by lysine 6-dehydrogenase: MY533_08380.
D-Lysine <=> 6-Amino-2-oxohexanoate. D-Lysine + 2-Oxo acid <=> 6-Amino-2-oxohexanoate + D-Amino acid (R02851, EC 2.6.1.21). Catalysed by D-alanine transaminase: dat.
L-Serine <=> Dehydroalanine. L-Serine <=> Dehydroalanine + H2O (R00590, EC 4.3.1.17). Catalysed by L-serine dehydratase: sdaAB, sdaAA.
Heme <=> Heme O. Heme + H2O + trans,trans-Farnesyl diphosphate <=> Heme O + Diphosphate (R07411, EC 2.5.1.141). Catalysed by heme o synthase: cyoE (MY533_03705), cyoE (MY533_14390).
Hydroxyproline <=> L-1-Pyrroline-3-hydroxy-5-carboxylate. Hydroxyproline + NAD+ <=> L-1-Pyrroline-3-hydroxy-5-carboxylate + NADH + H+ (R03291, EC 1.5.1.2). Catalysed by pyrroline-5-carboxylate reductase: proC.
Hydroxyproline <=> L-1-Pyrroline-3-hydroxy-5-carboxylate. Hydroxyproline + NADP+ <=> L-1-Pyrroline-3-hydroxy-5-carboxylate + NADPH + H+ (R03293, EC 1.5.1.2). Catalysed by pyrroline-5-carboxylate reductase: proC.
alpha-D-Ribose 1-phosphate <=> D-Ribose 5-phosphate (R01057, EC 5.4.2.2, 5.4.2.7). Catalysed by phosphoglucomutase: MY533_05015; phosphopentomutase: deoB (MY533_05600).
UMP <=> Uracil. UMP + Diphosphate <=> Uracil + 5-Phospho-alpha-D-ribose 1-diphosphate (R00966, EC 2.4.2.9). Catalysed by uracil phosphoribosyltransferase: upp (MY533_01975); pyrimidine operon attenuation protein / uracil phosphoribosyltransferase: pyrR (MY533_04035).
Thiamin diphosphate <=> Thiamin monophosphate. Thiamin diphosphate + H2O <=> Thiamin monophosphate + Orthophosphate (R00615, EC 3.6.1.-). Catalysed by ribosome biogenesis GTPase / thiamine phosphate phosphatase: rsgA.
Links Menaquinol and Menaquinone. 2 Menaquinol + Oxygen + n H+ <=> 2 Menaquinone + 2 H2O + n H+ (R09492, EC 7.1.1.5). Catalysed by cytochrome aa3-600 menaquinol oxidase subunit II: qoxA (MY533_15790); cytochrome aa3-600 menaquinol oxidase subunit III: qoxC (MY533_15800); cytochrome aa3-600 menaquinol oxidase subunit IV: qoxD (MY533_15805).
UDP-N-acetylmuramoyl-L-alanyl-gamma-D-glutamyl-meso-2,6-diaminopimelate <=> UDP-N-acetylmuramoyl-L-alanyl-D-glutamyl-6-carboxy-L-lysyl-D-alanyl-D-alanine. ATP + UDP-N-acetylmuramoyl-L-alanyl-gamma-D-glutamyl-meso-2,6-diaminopimelate + D-Alanyl-D-alanine <=> ADP + Orthophosphate + UDP-N-acetylmuramoyl-L-alanyl-D-glutamyl-6-carboxy-L-lysyl-D-alanyl-D-alanine (R04617, EC 6.3.2.10). Catalysed by UDP-N-acetylmuramoyl-tripeptide--D-alanyl-D-alanine ligase: MY533_19820.
UDP-N-acetylmuramoyl-L-alanyl-D-glutamyl-6-carboxy-L-lysyl-D-alanyl-D-alanine <=> Undecaprenyl-diphospho-N-acetylmuramoyl-L-alanyl-D-glutamyl-meso-2,6-diaminopimeloyl-D-alanyl-D-alanine. UDP-N-acetylmuramoyl-L-alanyl-D-glutamyl-6-carboxy-L-lysyl-D-alanyl-D-alanine + di-trans,poly-cis-Undecaprenyl phosphate <=> UMP + Undecaprenyl-diphospho-N-acetylmuramoyl-L-alanyl-D-glutamyl-meso-2,6-diaminopimeloyl-D-alanyl-D-alanine (R05630, EC 2.7.8.13). Catalysed by phospho-N-acetylmuramoyl-pentapeptide-transferase: mraY (MY533_03920).
D-Glucuronolactone <=> D-Glucarate. D-Glucuronolactone + NAD+ + 2 H2O <=> D-Glucarate + NADH + H+ (R02957, EC 1.2.1.3). Catalysed by aldehyde dehydrogenase (NAD+): MY533_14965.
2,5-Dioxopentanoate <=> 2-Oxoglutarate. 2,5-Dioxopentanoate + NAD+ + H2O <=> 2-Oxoglutarate + NADH + H+ (R11768, EC 1.2.1.-). Catalysed by alpha-ketoglutaric semialdehyde dehydrogenase: MY533_08375.
Indole-3-acetaldehyde <=> Indole-3-acetate. Indole-3-acetaldehyde + NAD+ + H2O <=> Indole-3-acetate + NADH + H+ (R02678, EC 1.2.1.3). Catalysed by aldehyde dehydrogenase (NAD+): MY533_14965.
3-Hydroxyanthranilate <=> Cinnavalininate. 2 3-Hydroxyanthranilate + 4 Oxygen <=> Cinnavalininate + 2 Superoxide + 2 Hydrogen peroxide + 2 H+ (R02670, EC 1.11.1.6). Catalysed by catalase: MY533_00860.
Nicotinate D-ribonucleoside <=> Nicotinate. Nicotinate D-ribonucleoside + Orthophosphate <=> Nicotinate + alpha-D-Ribose 1-phosphate + H+ (R02295, EC 2.4.2.1). Catalysed by purine-nucleoside phosphorylase: deoD.
dGDP <=> dGTP. dGTP + Pyruvate <=> dGDP + Phosphoenolpyruvate (R01858, EC 2.7.1.40). Catalysed by pyruvate kinase: pyk.
dGDP <=> dGMP. ATP + dGMP <=> ADP + dGDP (R02090, EC 2.7.4.8). Catalysed by guanylate kinase: gmk.
dCDP <=> dCMP. ATP + dCMP <=> ADP + dCDP (R01665, EC 2.7.4.25). Catalysed by CMP/dCMP kinase: cmk.
Links Enzyme N6-(lipoyl)lysine + 4-Methyl-2-oxopentanoate and [Dihydrolipoyllysine-residue (2-methylpropanoyl)transferase] S-(3-methylbutanoyl)dihydrolipoyllysine. 4-Methyl-2-oxopentanoate + Enzyme N6-(lipoyl)lysine <=> [Dihydrolipoyllysine-residue (2-methylpropanoyl)transferase] S-(3-methylbutanoyl)dihydrolipoyllysine + CO2 (R01702, EC 1.2.4.4). Catalysed by 2-oxoisovalerate dehydrogenase E1 component subunit beta: MY533_13450.
L-Alanine <=> Pyruvate. L-Alanine + NAD+ + H2O <=> Pyruvate + Ammonia + NADH + H+ (R00396, EC 1.4.1.1). Catalysed by alanine dehydrogenase: ald (MY533_13215), ald (MY533_16900).
L-Alanine <=> D-Alanine (R00401, EC 5.1.1.1). Catalysed by alanine racemase: alr (MY533_19775).
Formate <=> CO2. Formate + NAD+ <=> H+ + CO2 + NADH (R00519, EC 1.17.1.9). Catalysed by formate dehydrogenase major subunit: fdhF (MY533_15945).
Formate <=> Oxalate. Oxalate <=> Formate + CO2 (R00522, EC 4.1.1.2). Catalysed by oxalate decarboxylase: MY533_11505.
D-Arginine <=> 5-Guanidino-2-oxopentanoate. D-Arginine + 2-Oxo acid <=> 5-Guanidino-2-oxopentanoate + D-Amino acid (R02924, EC 2.6.1.21). Catalysed by D-alanine transaminase: dat.
Indole <=> L-Tryptophan. L-Serine + Indole <=> L-Tryptophan + H2O (R00674, EC 4.2.1.20). Catalysed by tryptophan synthase alpha chain: trpA.
D-Glucono-1,5-lactone <=> beta-D-Glucose. beta-D-Glucose + NAD+ <=> D-Glucono-1,5-lactone + NADH + H+ (R01520, EC 1.1.1.47). Catalysed by glucose 1-dehydrogenase: gdh (MY533_07410), gdh (MY533_10280).
D-Glucono-1,5-lactone <=> beta-D-Glucose. beta-D-Glucose + NADP+ <=> D-Glucono-1,5-lactone + NADPH + H+ (R01521, EC 1.1.1.47). Catalysed by glucose 1-dehydrogenase: gdh.
O-Phospho-L-serine <=> L-Cysteine. O-Phospho-L-serine + Hydrogen sulfide <=> L-Cysteine + Orthophosphate (R07274, EC 2.5.1.47). Catalysed by cysteine synthase: cysK.
7,8-Diaminononanoate <=> 8-Amino-7-(carboxyamino)nonanoate. 7,8-Diaminononanoate + CO2 <=> 8-Amino-7-(carboxyamino)nonanoate (R12933, EC 6.3.3.3). Catalysed by dethiobiotin synthetase: bioD.
3-Oxopimeloyl-CoA <=> Glutaryl-CoA. 3-Oxopimeloyl-CoA + CoA <=> Glutaryl-CoA + Acetyl-CoA (R05586, EC 2.3.1.16). Catalysed by acetyl-CoA acyltransferase: MY533_18070.
Allantoate <=> (S)-Ureidoglycine. Allantoate + H2O <=> (S)-Ureidoglycine + Ammonia + CO2 (R02423, EC 3.5.3.9). Catalysed by allantoate deiminase: allC (MY533_11200).
(S)-Ureidoglycine <=> (S)-Ureidoglycolate. (S)-Ureidoglycine + H2O <=> (S)-Ureidoglycolate + Ammonia (R05554, EC 3.5.3.26). Catalysed by (S)-ureidoglycine aminohydrolase: allE (MY533_11195).
(S)-Ureidoglycolate <=> Oxalureate. (S)-Ureidoglycolate + NAD+ <=> Oxalureate + NADH + H+ (R02935, EC 1.1.1.350). Catalysed by ureidoglycolate dehydrogenase (NAD+): allD (MY533_11190).
(S)-Ureidoglycolate <=> Oxalureate. (S)-Ureidoglycolate + NADP+ <=> Oxalureate + NADPH + H+ (R02936, EC 1.1.1.154). Catalysed by ureidoglycolate dehydrogenase (NAD+): allD.
Starch <=> Dextrin. Starch <=> Dextrin + Maltose (R02112, EC 3.2.1.133). Catalysed by cyclomaltodextrinase / maltogenic alpha-amylase / neopullulanase: MY533_02750.
Cyclomaltodextrin <=> Maltodextrin. Cyclomaltodextrin + H2O <=> Maltodextrin (R03122, EC 3.2.1.54). Catalysed by cyclomaltodextrinase / maltogenic alpha-amylase / neopullulanase: MY533_02750.
Maltodextrin <=> Maltose. Maltodextrin + H2O <=> Maltose (R11262, EC 3.2.1.133). Catalysed by cyclomaltodextrinase / maltogenic alpha-amylase / neopullulanase: MY533_02750.
Reduced FMN <=> Dimethylbenzimidazole. Reduced FMN + Oxygen <=> Dimethylbenzimidazole + D-Erythrose 4-phosphate + H2O (R09083, EC 1.13.11.79). Catalysed by 5,6-dimethylbenzimidazole synthase: bluB (MY533_11030).
Propanoate <=> Propanoyl-CoA. ATP + Propanoate + CoA <=> AMP + Diphosphate + Propanoyl-CoA (R00925, EC 6.2.1.1). Catalysed by acetyl-CoA synthetase: MY533_21110.
D-Tagatose 6-phosphate <=> D-Tagatose 1,6-bisphosphate. D-Tagatose 6-phosphate + ATP <=> D-Tagatose 1,6-bisphosphate + ADP (R03236, EC 2.7.1.11). Catalysed by 6-phosphofructokinase 1: pfkA.
D-Tagatose 6-phosphate <=> D-Tagatose 1,6-bisphosphate. CTP + D-Tagatose 6-phosphate <=> CDP + D-Tagatose 1,6-bisphosphate (R03237, EC 2.7.1.11). Catalysed by 6-phosphofructokinase 1: pfkA.
D-Tagatose 6-phosphate <=> D-Tagatose 1,6-bisphosphate. UTP + D-Tagatose 6-phosphate <=> UDP + D-Tagatose 1,6-bisphosphate (R03238, EC 2.7.1.11). Catalysed by 6-phosphofructokinase 1: pfkA.
D-Tagatose 6-phosphate <=> D-Tagatose 1,6-bisphosphate. ITP + D-Tagatose 6-phosphate <=> IDP + D-Tagatose 1,6-bisphosphate (R03239, EC 2.7.1.11). Catalysed by 6-phosphofructokinase 1: pfkA.
4-Aminobutyraldehyde <=> 4-Aminobutanoate. 4-Aminobutyraldehyde + NADP+ + H2O <=> 4-Aminobutanoate + NADPH + H+ (R01986, EC 1.2.1.3). Catalysed by aldehyde dehydrogenase (NAD+): MY533_14965.
4-Aminobutyraldehyde <=> 4-Aminobutanoate. 4-Aminobutyraldehyde + NAD+ + H2O <=> 4-Aminobutanoate + NADH + H+ (R02549, EC 1.2.1.3). Catalysed by aldehyde dehydrogenase (NAD+): MY533_14965.
Putrescine <=> N-Acetylputrescine. Acetyl-CoA + Putrescine <=> CoA + N-Acetylputrescine (R01154, EC 2.3.1.57). Catalysed by diamine N-acetyltransferase: MY533_09445.
N1-[(S)-3-amino-3-carboxypropyl]agmatine <=> N1-(3-Aminopropyl)agmatine. N1-[(S)-3-amino-3-carboxypropyl]agmatine <=> N1-(3-Aminopropyl)agmatine + CO2 (R13284, EC 4.1.1.127). Catalysed by carboxyaminopropylagmatine decarboxylase: nspC (MY533_13375).
N-Methylhydantoin <=> N-Carbamoylsarcosine. ATP + N-Methylhydantoin + 2 H2O <=> ADP + Orthophosphate + N-Carbamoylsarcosine (R03187, EC 3.5.2.14). Catalysed by N-methylhydantoinase A: MY533_05910; N-methylhydantoinase B: MY533_05915, MY533_14590.
L-Glutamate 5-semialdehyde <=> L-Glutamate. L-Glutamate 5-semialdehyde + NAD+ + H2O <=> L-Glutamate + NADH + H+ (R00245, EC 1.2.1.88). Catalysed by 1-pyrroline-5-carboxylate dehydrogenase: pruA.
sn-Glycerol 3-phosphate <=> Glycerone phosphate. sn-Glycerol 3-phosphate + NAD+ <=> Glycerone phosphate + NADH + H+ (R00842, EC 1.1.1.94). Catalysed by glycerol-3-phosphate dehydrogenase (NAD(P)+): MY533_06495.
sn-Glycerol 3-phosphate <=> Glycerone phosphate. sn-Glycerol 3-phosphate + NADP+ <=> Glycerone phosphate + NADPH + H+ (R00844, EC 1.1.1.94). Catalysed by glycerol-3-phosphate dehydrogenase (NAD(P)+): MY533_06495.
sn-Glycerol 3-phosphate <=> Glycerol. ATP + Glycerol <=> ADP + sn-Glycerol 3-phosphate (R00847, EC 2.7.1.30). Catalysed by glycerol kinase: glpK (MY533_03125).
N-Acetyl-D-glucosamine 6-phosphate <=> D-Glucosamine 6-phosphate. N-Acetyl-D-glucosamine 6-phosphate + H2O <=> D-Glucosamine 6-phosphate + Acetate (R02059, EC 3.5.1.25). Catalysed by N-acetylglucosamine-6-phosphate deacetylase: nagA (MY533_15405), nagA (MY533_20865).
Ethanolamine <=> Acetaldehyde. Ethanolamine <=> Acetaldehyde + Ammonia (R00749, EC 4.3.1.7). Catalysed by ethanolamine ammonia-lyase small subunit: eutC (MY533_07060).
CDP-diacylglycerol <=> Phosphatidylglycerophosphate. CDP-diacylglycerol + sn-Glycerol 3-phosphate <=> CMP + Phosphatidylglycerophosphate (R01801, EC 2.7.8.5). Catalysed by CDP-diacylglycerol---glycerol-3-phosphate 3-phosphatidyltransferase: pgsA (MY533_04990).
D-Ornithine <=> 5-Amino-2-oxopentanoic acid. D-Ornithine + 2-Oxo acid <=> 5-Amino-2-oxopentanoic acid + D-Amino acid (R02459, EC 2.6.1.21). Catalysed by D-alanine transaminase: dat.
Glutathione disulfide <=> Glutathione. Hydrogen peroxide + 2 Glutathione <=> Glutathione disulfide + 2 H2O (R00274, EC 1.11.1.9). Catalysed by glutathione peroxidase: MY533_00745.
(R)-Malate <=> Pyruvate. (R)-Malate + NAD+ <=> Pyruvate + CO2 + NADH + H+ (R00215, EC 1.1.1.83). Catalysed by tartrate dehydrogenase/decarboxylase / D-malate dehydrogenase: MY533_03770.
L-Asparagine <=> L-Aspartate. ATP + L-Aspartate + L-Glutamine + H2O <=> AMP + Diphosphate + L-Asparagine + L-Glutamate (R00578, EC 6.3.5.4). Catalysed by asparagine synthase (glutamine-hydrolysing): asnB (MY533_00040), asnB (MY533_17205).
ITP <=> IMP. ITP + H2O <=> IMP + Diphosphate (R00720, EC 3.6.1.66). Catalysed by XTP/dITP diphosphohydrolase: MY533_16110.
ITP <=> IDP. ATP + IDP <=> ADP + ITP (R00722, EC 2.7.4.6). Catalysed by nucleoside-diphosphate kinase: ndk.
D-Ribose <=> D-Ribose 5-phosphate. ATP + D-Ribose <=> ADP + D-Ribose 5-phosphate (R01051, EC 2.7.1.15). Catalysed by ribokinase: rbsK (MY533_12720).
2-Oxosuccinamate <=> Oxaloacetate. 2-Oxosuccinamate + H2O <=> Oxaloacetate + Ammonia (R00348, EC 3.5.1.3). Catalysed by omega-amidase: MY533_01525.
O-Acetyl-L-homoserine <=> L-Homoserine. Acetyl-CoA + L-Homoserine <=> CoA + O-Acetyl-L-homoserine (R01776, EC 2.3.1.31). Catalysed by homoserine O-succinyltransferase/O-acetyltransferase: metA.
Imidazole-4-acetaldehyde <=> Imidazole-4-acetate. Imidazole-4-acetaldehyde + NAD+ + H2O <=> Imidazole-4-acetate + NADH + H+ (R04065, EC 1.2.1.3). Catalysed by aldehyde dehydrogenase (NAD+): MY533_14965.
(S)-Lactaldehyde <=> Methylglyoxal. (S)-Lactaldehyde + NADP+ <=> Methylglyoxal + NADPH + H+ (R02260, EC 1.1.1.283). Catalysed by methylglyoxal/glyoxal reductase: MY533_00425.
Nicotinamide-beta-riboside <=> Nicotinamide. Nicotinamide-beta-riboside + Orthophosphate <=> Nicotinamide + alpha-D-Ribose 1-phosphate (R02294, EC 2.4.2.1). Catalysed by purine-nucleoside phosphorylase: deoD.
Deoxyuridine <=> Uracil. Deoxyuridine + Orthophosphate <=> Uracil + 2-Deoxy-D-ribose 1-phosphate (R02484, EC 2.4.2.1). Catalysed by purine-nucleoside phosphorylase: deoD.
2-Deoxy-D-ribose 1-phosphate <=> 2-Deoxy-D-ribose 5-phosphate (R02749, EC 5.4.2.7). Catalysed by phosphopentomutase: deoB.
2-Deoxy-D-ribose 5-phosphate <=> D-Glyceraldehyde 3-phosphate. 2-Deoxy-D-ribose 5-phosphate <=> D-Glyceraldehyde 3-phosphate + Acetaldehyde (R01066, EC 4.1.2.4). Catalysed by deoxyribose-phosphate aldolase: deoC (MY533_14770).
2-Deoxy-D-ribose 5-phosphate <=> Deoxyribose. 2-Deoxy-D-ribose 5-phosphate + ADP <=> Deoxyribose + ATP (R02750, EC 2.7.1.15). Catalysed by ribokinase: rbsK.
3-Oxoacyl-[acyl-carrier protein] <=> (3R)-3-Hydroxyacyl-[acyl-carrier protein]. (3R)-3-Hydroxyacyl-[acyl-carrier protein] + NADP+ <=> 3-Oxoacyl-[acyl-carrier protein] + NADPH + H+ (R02767, EC 1.1.1.100). Catalysed by 3-oxoacyl-[acyl-carrier protein] reductase: MY533_03580.
(3R)-3-Hydroxyacyl-[acyl-carrier protein] <=> trans-2,3-Dehydroacyl-[acyl-carrier protein]. (3R)-3-Hydroxyacyl-[acyl-carrier protein] <=> trans-2,3-Dehydroacyl-[acyl-carrier protein] + H2O (R10208, EC 4.2.1.59). Catalysed by 3-hydroxyacyl-[acyl-carrier-protein] dehydratase: fabZ.
UDP-N-acetylmuramoyl-L-alanine <=> UDP-N-acetylmuramoyl-L-alanyl-D-glutamate. ATP + UDP-N-acetylmuramoyl-L-alanine + D-Glutamate <=> ADP + Orthophosphate + UDP-N-acetylmuramoyl-L-alanyl-D-glutamate (R02783, EC 6.3.2.9). Catalysed by UDP-N-acetylmuramoylalanine--D-glutamate ligase: murD (MY533_03925).
UDP-N-acetylmuramoyl-L-alanyl-gamma-D-glutamyl-L-lysine <=> UDPMurNAc(oyl-L-Ala-D-gamma-Glu-L-Lys-D-Ala-D-Ala). ATP + UDP-N-acetylmuramoyl-L-alanyl-gamma-D-glutamyl-L-lysine + D-Alanyl-D-alanine <=> ADP + Orthophosphate + UDPMurNAc(oyl-L-Ala-D-gamma-Glu-L-Lys-D-Ala-D-Ala) (R04573, EC 6.3.2.10). Catalysed by UDP-N-acetylmuramoyl-tripeptide--D-alanyl-D-alanine ligase: MY533_19820.
UDPMurNAc(oyl-L-Ala-D-gamma-Glu-L-Lys-D-Ala-D-Ala) <=> MurAc(oyl-L-Ala-D-gamma-Glu-L-Lys-D-Ala-D-Ala)-diphospho-undecaprenol. UDPMurNAc(oyl-L-Ala-D-gamma-Glu-L-Lys-D-Ala-D-Ala) + di-trans,poly-cis-Undecaprenyl phosphate <=> UMP + MurAc(oyl-L-Ala-D-gamma-Glu-L-Lys-D-Ala-D-Ala)-diphospho-undecaprenol (R05629, EC 2.7.8.13). Catalysed by phospho-N-acetylmuramoyl-pentapeptide-transferase: mraY.
XTP <=> Xanthosine 5'-phosphate. XTP + H2O <=> Xanthosine 5'-phosphate + Diphosphate (R02720, EC 3.6.1.66). Catalysed by XTP/dITP diphosphohydrolase: MY533_16110.
Pantetheine <=> Pantetheine 4'-phosphate. ATP + Pantetheine <=> ADP + Pantetheine 4'-phosphate (R02971, EC 2.7.1.33). Catalysed by type II pantothenate kinase: coaW.
UDP-N-acetylmuramoyl-L-alanine <=> UDP-N-acetylmuramate. ATP + UDP-N-acetylmuramate + L-Alanine <=> ADP + Orthophosphate + UDP-N-acetylmuramoyl-L-alanine (R03193, EC 6.3.2.8). Catalysed by UDP-N-acetylmuramate--alanine ligase: murC (MY533_17105).
4-Trimethylammoniobutanal <=> 4-Trimethylammoniobutanoate. 4-Trimethylammoniobutanal + NAD+ + H2O <=> 4-Trimethylammoniobutanoate + NADH + H+ (R03283, EC 1.2.1.3). Catalysed by aldehyde dehydrogenase (NAD+): MY533_14965.
D-Allose 6-phosphate <=> D-Allulose 6-phosphate (R09030, EC 5.3.1.6). Catalysed by ribose 5-phosphate isomerase B: rpiB.
Glutaminyl-tRNA <=> L-Glutamyl-tRNA(Gln). Glutaminyl-tRNA + L-Glutamate + Orthophosphate + ADP <=> L-Glutamyl-tRNA(Gln) + L-Glutamine + ATP + H2O (R03905, EC 6.3.5.7). Catalysed by aspartyl-tRNA(Asn)/glutamyl-tRNA(Gln) amidotransferase subunit A: MY533_01070; aspartyl-tRNA(Asn)/glutamyl-tRNA(Gln) amidotransferase subunit B: gatB (MY533_19205); aspartyl-tRNA(Asn)/glutamyl-tRNA(Gln) amidotransferase subunit C: gatC (MY533_19215).
L-Glutamyl-tRNA(Gln) <=> L-Glutamate. ATP + L-Glutamate + tRNA(Gln) <=> AMP + Diphosphate + L-Glutamyl-tRNA(Gln) (R03651, EC 6.1.1.24). Catalysed by nondiscriminating glutamyl-tRNA synthetase: gltX.
2-Methylbut-2-enoyl-CoA <=> (S)-2-Methylbutanoyl-CoA. (S)-2-Methylbutanoyl-CoA + Acceptor <=> 2-Methylbut-2-enoyl-CoA + Reduced acceptor (R03172, EC 1.3.8.1, 1.3.8.7). Catalysed by butyryl-CoA dehydrogenase: MY533_01845; acyl-CoA dehydrogenase: MY533_12100.
5-Hydroxyindoleacetaldehyde <=> 5-Hydroxyindoleacetate. 5-Hydroxyindoleacetaldehyde + NAD+ + H2O <=> 5-Hydroxyindoleacetate + H+ + NADH (R04903, EC 1.2.1.3). Catalysed by aldehyde dehydrogenase (NAD+): MY533_14965.
L-Selenocystathionine <=> Selenohomocysteine. L-Selenocystathionine + H2O <=> Selenohomocysteine + Ammonia + Pyruvate (R04941, EC 4.4.1.13). Catalysed by cysteine-S-conjugate beta-lyase: MY533_12815.
Selenohomocysteine <=> L-Selenomethionine. Selenohomocysteine + 5-Methyltetrahydropteroyltri-L-glutamate <=> L-Selenomethionine + Tetrahydropteroyltri-L-glutamate (R09365, EC 2.1.1.13, 2.1.1.14). Catalysed by 5-methyltetrahydrofolate--homocysteine methyltransferase: metH; 5-methyltetrahydropteroyltriglutamate--homocysteine methyltransferase: metE.
L-Selenomethionine <=> Selenomethionyl-tRNA(Met). ATP + L-Selenomethionine + tRNA(Met) <=> AMP + Diphosphate + Selenomethionyl-tRNA(Met) (R04773, EC 6.1.1.10). Catalysed by methionyl-tRNA synthetase: metG (MY533_00260), metG (MY533_20370).
trans-3-Chloroacrylic acid <=> trans-3-Chloroallyl aldehyde. trans-3-Chloroallyl aldehyde + H2O <=> trans-3-Chloroacrylic acid + 2 H+ (R05237, EC 1.2.1.3). Catalysed by aldehyde dehydrogenase (NAD+): MY533_14965.
cis-3-Chloroacrylic acid <=> cis-3-Chloroallyl aldehyde. cis-3-Chloroallyl aldehyde + H2O <=> cis-3-Chloroacrylic acid + 2 H+ (R05238, EC 1.2.1.3). Catalysed by aldehyde dehydrogenase (NAD+): MY533_14965.
Chloroacetic acid <=> Chloroacetaldehyde. Chloroacetaldehyde + NAD+ + H2O <=> Chloroacetic acid + NADH + H+ (R05286, EC 1.2.1.3). Catalysed by aldehyde dehydrogenase (NAD+): MY533_14965.
(R,R)-Tartaric acid <=> 2-Hydroxy-3-oxosuccinate. (R,R)-Tartaric acid + NAD+ <=> 2-Hydroxy-3-oxosuccinate + NADH + H+ (R06180, EC 1.1.1.93). Catalysed by tartrate dehydrogenase/decarboxylase / D-malate dehydrogenase: MY533_03770.
Propan-2-ol <=> Acetone. Propan-2-ol + NAD+ <=> Acetone + NADH + H+ (R10703, EC 1.1.1.-). Catalysed by alcohol dehydrogenase: MY533_08900.
Acyl-[acyl-carrier protein] <=> Acyl phosphate. Acyl-[acyl-carrier protein] + Orthophosphate <=> Acyl phosphate + Acyl-carrier protein (R12240, EC 2.3.1.274). Catalysed by phosphate acyltransferase: plsX (MY533_04290).
Acyl-[acyl-carrier protein] + Malonyl-[acyl-carrier protein] <=> 3-Oxoacyl-[acyl-carrier protein] + CO2 + Acyl-carrier protein (R02768, EC 2.3.1.179). Catalysed by 3-oxoacyl-[acyl-carrier-protein] synthase II: fabF.

[Other genes on the map]
atpB (MY533_01990): F-type H+-transporting ATPase subunit a [K02108]
atpF (MY533_02000): F-type H+-transporting ATPase subunit b [K02109]
atpE (MY533_01995): F-type H+-transporting ATPase subunit c [K02110]
atpA (MY533_02010): F-type H+/Na+-transporting ATPase subunit alpha [K02111; EC 7.1.2.2, 7.2.2.1]
atpD (MY533_02020): F-type H+/Na+-transporting ATPase subunit beta [K02112; EC 7.1.2.2, 7.2.2.1]
atpG (MY533_02015): F-type H+-transporting ATPase subunit gamma [K02115]
MY533_07140: cytochrome c oxidase subunit II [K02275; EC 7.1.1.9]
MY533_17025: penicillin-binding protein [K03693]
MY533_03915: stage V sporulation protein D [K08384]
MY533_01515: pyridoxal phosphate-dependent aminotransferase [K08969; EC 2.6.1.117]
MY533_09145: siderophore biosynthesis protein [K24108; EC 6.3.2.-]
asbD (MY533_09160): aryl carrier protein AsbD [K24111]

[Modules complete in this genome]
Lysine biosynthesis, DAP dehydrogenase pathway, aspartate => lysine (M00526)
Cysteine biosynthesis, serine => cysteine (M00021)
Shikimate pathway, phosphoenolpyruvate + erythrose-4P => chorismate (M00022)
Tryptophan biosynthesis, chorismate => tryptophan (M00023)
Ornithine biosynthesis, glutamate => ornithine (M00028)
Pyrimidine degradation, uracil => beta-alanine, thymine => 3-aminoisobutanoate (M00046)
De novo purine biosynthesis, PRPP + glutamine => IMP (M00048)
Adenine ribonucleotide biosynthesis, IMP => ADP,ATP (M00049)
Guanine ribonucleotide biosynthesis, IMP => GDP,GTP (M00050)
Histidine degradation, histidine => N-formiminoglutamate => glutamate (M00045)
Citrate cycle, first carbon oxidation, oxaloacetate => 2-oxoglutarate (M00010)
Citrate cycle, second carbon oxidation, 2-oxoglutarate => oxaloacetate (M00011)
Glyoxylate cycle (M00012)
Glycolysis, core module involving three-carbon compounds (M00002)
Gluconeogenesis, oxaloacetate => fructose-6P (M00003)
Pentose phosphate pathway, non-oxidative phase, fructose-6P => ribose-5P (M00007)
Proline biosynthesis, glutamate => proline (M00015)
Coenzyme A biosynthesis, pantothenate => CoA (M00120)
Cobalamin biosynthesis, cobyrinate a,c-diamide => cobalamin (M00122)
Biotin biosynthesis, pimeloyl-ACP/CoA => biotin (M00123)
Assimilatory sulfate reduction, sulfate => H2S (M00176)
Cytochrome c oxidase, prokaryotes (M00155)
Cytochrome aa3-600 menaquinol oxidase (M00416)
F-type ATPase, prokaryotes and chloroplasts (M00157)
Biotin biosynthesis, BioW pathway, pimelate => pimeloyl-CoA => biotin (M00577)
Leucine biosynthesis, 2-oxoisovalerate => 2-oxoisocaproate (M00432)
Fatty acid biosynthesis, elongation (M00083)
beta-Oxidation (M00087)
Phosphatidylethanolamine (PE) biosynthesis, PA => PS => PE (M00093)
Lipoic acid biosynthesis, animals and bacteria, octanoyl-ACP => dihydrolipoyl-H => dihydrolipoyl-E2 (M00883)
Proline degradation, proline => glutamate (M00970)
Proline metabolism (M00972)
UDP-GlcNAc biosynthesis, prokaryotes, Fru-6P => UDP-GlcNAc (M00909)
Pyridoxal phosphate biosynthesis, R5P + glyceraldehyde-3P + glutamine => pyridoxal-P (M00916)
Thiamine salvage pathway, HMP/HET => TMP (M00899)
UDP-MurNAc biosynthesis, Fru-6P => UDP-MurNAc (M00995)
PreQ1 biosynthesis, GTP => 7-Aminomethyl-7-deazaguanine (M00988)
UDP-ManNAcA biosynthesis, UDP-GlcNAc => UDP-ManNAcA (M01014)
Petrobactin biosynthesis, spermidine => petrobactin (M01060)
Methylcitrate cycle (M00982)
